One subsystem of Universal-model-MNXref-balanced (pwendering/COMMIT), a genome-scale metabolic model of an organism or community that the file does not name: 4507 reactions (part 8 of 18).
The model file names no subsystems; reactions are grouped by the subsystem or pathway that their identifiers have in BiGG, VMH, KEGG or MetaCyc, so a group may be only a fragment of its pathway.

1537. MNXR104466_e
   H(+) [cytosol] + sulfate [cytosol] <=> H(+) [extracellular space] + sulfate [extracellular space]

1538. MNXR104469_e
   sulfate [cytosol] <=> sulfate [extracellular space]

1539. MNXR104655_e
   H(+) [cytosol] + sulfate [cytosol] + ADP [cytosol] + phosphate [cytosol] <=> H2O [cytosol] + ATP [cytosol] + sulfate [extracellular space]

1540. MNXR105437_e
   sulfate [cytosol] + H(+) [extracellular space] + ADP [extracellular space] + phosphate [extracellular space] <=> H2O [extracellular space] + ATP [extracellular space] + sulfate [extracellular space]

1541. MNXR124355_e
   2 H(+) [cytosol] + sulfate [cytosol] <=> 2 H(+) [extracellular space] + sulfate [extracellular space]

1542. MNXR97396_e
   hydrogencarbonate [cytosol] + 3beta-sulfooxy-androst-5-en-17-one [extracellular space] <=> 3beta-sulfooxy-androst-5-en-17-one [cytosol] + hydrogencarbonate [extracellular space]

1543. MNXR97952_e
   hydrogencarbonate [cytosol] + Estradiolglc [extracellular space] <=> Estradiolglc [cytosol] + hydrogencarbonate [extracellular space]

1544. MNXR100484_e
   hydrogencarbonate [cytosol] <=> hydrogencarbonate [extracellular space]

1545. MNXR100575_e
   H(+) [cytosol] + hydrogencarbonate [cytosol] <=> H(+) [extracellular space] + hydrogencarbonate [extracellular space]

1546. MNXR101046_e
   leukotriene C4 [cytosol] + hydrogencarbonate [extracellular space] <=> hydrogencarbonate [cytosol] + leukotriene C4 [extracellular space]

1547. MNXR106095_e
   glutathione [cytosol] + hydrogencarbonate [cytosol] + leukotriene C4 [extracellular space] <=> leukotriene C4 [cytosol] + glutathione [extracellular space] + hydrogencarbonate [extracellular space]

1548. MNXR106046_e
   sulfoglycolithocholate [cytosol] + glutathione [extracellular space] + hydrogencarbonate [extracellular space] <=> glutathione [cytosol] + hydrogencarbonate [cytosol] + sulfoglycolithocholate [extracellular space]

1549. MNXR142904_e
   sulfoglycolithocholate [cytosol] <=> sulfoglycolithocholate [extracellular space]

1550. MNXR106047_e
   2-[(4R)-4-[(1S,2S,5R,7R,10R,11S,14R,15R)-2,15-dimethyl-5-(sulfonatooxy)tetracyclo[8.7.0.0^{2,7}.0^{11,15}]heptadecan-14-yl]pentanamido]ethane-1-sulfonate [cytosol] + glutathione [extracellular space] + hydrogencarbonate [extracellular space] <=> glutathione [cytosol] + hydrogencarbonate [cytosol] + 2-[(4R)-4-[(1S,2S,5R,7R,10R,11S,14R,15R)-2,15-dimethyl-5-(sulfonatooxy)tetracyclo[8.7.0.0^{2,7}.0^{11,15}]heptadecan-14-yl]pentanamido]ethane-1-sulfonate [extracellular space]

1551. MNXR106316_e
   2-[(4R)-4-[(1S,2S,5R,7R,10R,11S,14R,15R)-2,15-dimethyl-5-(sulfonatooxy)tetracyclo[8.7.0.0^{2,7}.0^{11,15}]heptadecan-14-yl]pentanamido]ethane-1-sulfonate [cytosol] + H2O [cytosol] + ATP [cytosol] <=> H(+) [cytosol] + ADP [cytosol] + phosphate [cytosol] + 2-[(4R)-4-[(1S,2S,5R,7R,10R,11S,14R,15R)-2,15-dimethyl-5-(sulfonatooxy)tetracyclo[8.7.0.0^{2,7}.0^{11,15}]heptadecan-14-yl]pentanamido]ethane-1-sulfonate [extracellular space]

1552. MNXR142905_e
   2-[(4R)-4-[(1S,2S,5R,7R,10R,11S,14R,15R)-2,15-dimethyl-5-(sulfonatooxy)tetracyclo[8.7.0.0^{2,7}.0^{11,15}]heptadecan-14-yl]pentanamido]ethane-1-sulfonate [cytosol] <=> 2-[(4R)-4-[(1S,2S,5R,7R,10R,11S,14R,15R)-2,15-dimethyl-5-(sulfonatooxy)tetracyclo[8.7.0.0^{2,7}.0^{11,15}]heptadecan-14-yl]pentanamido]ethane-1-sulfonate [extracellular space]

1553. MNXR106090_e
   bilirubin [cytosol] + glutathione [extracellular space] + hydrogencarbonate [extracellular space] <=> glutathione [cytosol] + hydrogencarbonate [cytosol] + bilirubin [extracellular space]

1554. MNXR106091_e
   Thyox L [cytosol] + glutathione [extracellular space] + hydrogencarbonate [extracellular space] <=> glutathione [cytosol] + hydrogencarbonate [cytosol] + Thyox L [extracellular space]

1555. MNXR104855_e
   Thyox L [cytosol] + hydrogencarbonate [extracellular space] <=> hydrogencarbonate [cytosol] + Thyox L [extracellular space]

1556. MNXR104856_e
   Thyox L [cytosol] <=> Thyox L [extracellular space]

1557. MNXR103198_e
   Prostgd2 [cytosol] + hydrogencarbonate [extracellular space] <=> hydrogencarbonate [cytosol] + Prostgd2 [extracellular space]

1558. MNXR106223_e
   Prostgd2 [cytosol] + glutathione [extracellular space] + hydrogencarbonate [extracellular space] <=> glutathione [cytosol] + hydrogencarbonate [cytosol] + Prostgd2 [extracellular space]

1559. MNXR106245_e
   Prostgd2 [cytosol] <=> Prostgd2 [extracellular space]

1560. MNXR106092_e
   Triodthy [cytosol] + glutathione [extracellular space] + hydrogencarbonate [extracellular space] <=> glutathione [cytosol] + hydrogencarbonate [cytosol] + Triodthy [extracellular space]

1561. MNXR104938_e
   Triodthy [cytosol] + hydrogencarbonate [extracellular space] <=> hydrogencarbonate [cytosol] + Triodthy [extracellular space]

1562. MNXR104939_e
   Triodthy [cytosol] <=> Triodthy [extracellular space]

1563. MNXR103199_e
   Prostge1 [cytosol] + hydrogencarbonate [extracellular space] <=> hydrogencarbonate [cytosol] + Prostge1 [extracellular space]

1564. MNXR103200_e
   Prostge1 [cytosol] + H2O [cytosol] + ATP [cytosol] <=> H(+) [cytosol] + ADP [cytosol] + phosphate [cytosol] + Prostge1 [extracellular space]

1565. MNXR106225_e
   Prostge1 [cytosol] + glutathione [extracellular space] + hydrogencarbonate [extracellular space] <=> glutathione [cytosol] + hydrogencarbonate [cytosol] + Prostge1 [extracellular space]

1566. MNXR106247_e
   Prostge1 [cytosol] <=> Prostge1 [extracellular space]

1567. MNXR106093_e
   glutathione [cytosol] + hydrogencarbonate [cytosol] + 3,3',5'-triiodothyronine [extracellular space] <=> 3,3',5'-triiodothyronine [cytosol] + glutathione [extracellular space] + hydrogencarbonate [extracellular space]

1568. MNXR106094_e
   Prostge2 [cytosol] + glutathione [extracellular space] + hydrogencarbonate [extracellular space] <=> glutathione [cytosol] + hydrogencarbonate [cytosol] + Prostge2 [extracellular space]

1569. MNXR103201_e
   Prostge2 [cytosol] + hydrogencarbonate [extracellular space] <=> hydrogencarbonate [cytosol] + Prostge2 [extracellular space]

1570. MNXR103202_e
   Prostge2 [cytosol] <=> Prostge2 [extracellular space]

1571. MNXR103203_e
   Prostge2 [cytosol] + H2O [cytosol] + ATP [cytosol] <=> H(+) [cytosol] + ADP [cytosol] + phosphate [cytosol] + Prostge2 [extracellular space]

1572. MNXR103205_e
   Prostgh2 [cytosol] + hydrogencarbonate [extracellular space] <=> hydrogencarbonate [cytosol] + Prostgh2 [extracellular space]

1573. MNXR106231_e
   Prostgh2 [cytosol] + glutathione [extracellular space] + hydrogencarbonate [extracellular space] <=> glutathione [cytosol] + hydrogencarbonate [cytosol] + Prostgh2 [extracellular space]

1574. MNXR106252_e
   Prostgh2 [cytosol] <=> Prostgh2 [extracellular space]

1575. MNXR106097_e
   glutathione [cytosol] + hydrogencarbonate [cytosol] + thromboxane B2 [extracellular space] <=> thromboxane B2 [cytosol] + glutathione [extracellular space] + hydrogencarbonate [extracellular space]

1576. MNXR106098_e
   LeuktrE4 [cytosol] + glutathione [extracellular space] + hydrogencarbonate [extracellular space] <=> glutathione [cytosol] + hydrogencarbonate [cytosol] + LeuktrE4 [extracellular space]

1577. MNXR101048_e
   LeuktrE4 [cytosol] <=> LeuktrE4 [extracellular space]

1578. MNXR106205_e
   glutathione [cytosol] + hydrogencarbonate [cytosol] + histamine [extracellular space] <=> histamine [cytosol] + glutathione [extracellular space] + hydrogencarbonate [extracellular space]

1579. MNXR106206_e
   (R)-noradrenaline [cytosol] + glutathione [extracellular space] + hydrogencarbonate [extracellular space] <=> glutathione [cytosol] + hydrogencarbonate [cytosol] + (R)-noradrenaline [extracellular space]

1580. MNXR102017_e
   2 H(+) [cytosol] + 2 ADP [cytosol] + 2 phosphate [cytosol] + 3 (R)-noradrenaline [extracellular space] <=> 2 H2O [cytosol] + 2 ATP [cytosol] + 3 (R)-noradrenaline [cytosol]

1581. MNXR102019_e
   (R)-noradrenaline [cytosol] <=> (R)-noradrenaline [extracellular space]

1582. MNXR144234_e
   dopamine [cytosol] + L-ascorbate [extracellular space] + O2 [extracellular space] <=> H2O [extracellular space] + L-dehydroascorbate [extracellular space] + (R)-noradrenaline [extracellular space]

1583. MNXR97356_e
   L-dehydroascorbate [cytosol] <=> L-dehydroascorbate [extracellular space]

1584. MNXR124901_e
   NH4(+) [cytosol] + H2O2 [cytosol] + 3,4-dihydroxymandelaldehyde [extracellular space] <=> H2O [cytosol] + (R)-noradrenaline [cytosol] + O2 [cytosol]

1585. MNXR106207_e
   serotonin [cytosol] + glutathione [extracellular space] + hydrogencarbonate [extracellular space] <=> glutathione [cytosol] + hydrogencarbonate [cytosol] + serotonin [extracellular space]

1586. MNXR104538_e
   serotonin [cytosol] <=> serotonin [extracellular space]

1587. MNXR106208_e
   glutathione [cytosol] + hydrogencarbonate [cytosol] + acetylcholine [extracellular space] <=> acetylcholine [cytosol] + glutathione [extracellular space] + hydrogencarbonate [extracellular space]

1588. MNXR106210_e
   Arachd [cytosol] + glutathione [extracellular space] + hydrogencarbonate [extracellular space] <=> glutathione [cytosol] + hydrogencarbonate [cytosol] + Arachd [extracellular space]

1589. MNXR106211_e
   LeuktrD4 [cytosol] + glutathione [extracellular space] + hydrogencarbonate [extracellular space] <=> glutathione [cytosol] + hydrogencarbonate [cytosol] + LeuktrD4 [extracellular space]

1590. MNXR101047_e
   LeuktrD4 [cytosol] <=> LeuktrD4 [extracellular space]

1591. MNXR106212_e
   Wharachd [cytosol] + glutathione [extracellular space] + hydrogencarbonate [extracellular space] <=> glutathione [cytosol] + hydrogencarbonate [cytosol] + Wharachd [extracellular space]

1592. MNXR106235_e
   Wharachd [cytosol] <=> Wharachd [extracellular space]

1593. MNXR106213_e
   leukotriene A4 [cytosol] + glutathione [extracellular space] + hydrogencarbonate [extracellular space] <=> glutathione [cytosol] + hydrogencarbonate [cytosol] + leukotriene A4 [extracellular space]

1594. MNXR101044_e
   leukotriene A4 [cytosol] <=> leukotriene A4 [extracellular space]

1595. MNXR106214_e
   LeuktrB4 [cytosol] + glutathione [extracellular space] + hydrogencarbonate [extracellular space] <=> glutathione [cytosol] + hydrogencarbonate [cytosol] + LeuktrB4 [extracellular space]

1596. MNXR101045_e
   LeuktrB4 [cytosol] <=> LeuktrB4 [extracellular space]

1597. MNXR106215_e
   glutathione [cytosol] + hydrogencarbonate [cytosol] + LeuktrF4 [extracellular space] <=> LeuktrF4 [cytosol] + glutathione [extracellular space] + hydrogencarbonate [extracellular space]

1598. MNXR106216_e
   prostaglandin A1 [cytosol] + glutathione [extracellular space] + hydrogencarbonate [extracellular space] <=> glutathione [cytosol] + hydrogencarbonate [cytosol] + prostaglandin A1 [extracellular space]

1599. MNXR106238_e
   prostaglandin A1 [cytosol] <=> prostaglandin A1 [extracellular space]

1600. MNXR106217_e
   glutathione [cytosol] + hydrogencarbonate [cytosol] + prostaglandin A2 [extracellular space] <=> prostaglandin A2 [cytosol] + glutathione [extracellular space] + hydrogencarbonate [extracellular space]

1601. MNXR106218_e
   glutathione [cytosol] + hydrogencarbonate [cytosol] + prostaglandin B1 [extracellular space] <=> prostaglandin B1 [cytosol] + glutathione [extracellular space] + hydrogencarbonate [extracellular space]

1602. MNXR106220_e
   prostaglandin C1 [cytosol] + glutathione [extracellular space] + hydrogencarbonate [extracellular space] <=> glutathione [cytosol] + hydrogencarbonate [cytosol] + prostaglandin C1 [extracellular space]

1603. MNXR106242_e
   prostaglandin C1 [cytosol] <=> prostaglandin C1 [extracellular space]

1604. MNXR106221_e
   glutathione [cytosol] + hydrogencarbonate [cytosol] + prostaglandin C2 [extracellular space] <=> prostaglandin C2 [cytosol] + glutathione [extracellular space] + hydrogencarbonate [extracellular space]

1605. MNXR106222_e
   glutathione [cytosol] + hydrogencarbonate [cytosol] + prostaglandin D1 [extracellular space] <=> prostaglandin D1 [cytosol] + glutathione [extracellular space] + hydrogencarbonate [extracellular space]

1606. MNXR106224_e
   glutathione [cytosol] + hydrogencarbonate [cytosol] + prostaglandin D3 [extracellular space] <=> prostaglandin D3 [cytosol] + glutathione [extracellular space] + hydrogencarbonate [extracellular space]

1607. MNXR106226_e
   glutathione [cytosol] + hydrogencarbonate [cytosol] + prostaglandin E3 [extracellular space] <=> prostaglandin E3 [cytosol] + glutathione [extracellular space] + hydrogencarbonate [extracellular space]

1608. MNXR106227_e
   glutathione [cytosol] + hydrogencarbonate [cytosol] + prostaglandin F1alpha [extracellular space] <=> prostaglandin F1alpha [cytosol] + glutathione [extracellular space] + hydrogencarbonate [extracellular space]

1609. MNXR106228_e
   Prostgf2 [cytosol] + glutathione [extracellular space] + hydrogencarbonate [extracellular space] <=> glutathione [cytosol] + hydrogencarbonate [cytosol] + Prostgf2 [extracellular space]

1610. MNXR103204_e
   Prostgf2 [cytosol] <=> Prostgf2 [extracellular space]

1611. MNXR106229_e
   glutathione [cytosol] + hydrogencarbonate [cytosol] + prostaglandin F2beta [extracellular space] <=> prostaglandin F2beta [cytosol] + glutathione [extracellular space] + hydrogencarbonate [extracellular space]

1612. MNXR106232_e
   Prostgi2 [cytosol] + glutathione [extracellular space] + hydrogencarbonate [extracellular space] <=> glutathione [cytosol] + hydrogencarbonate [cytosol] + Prostgi2 [extracellular space]

1613. MNXR103206_e
   Prostgi2 [cytosol] + hydrogencarbonate [extracellular space] <=> hydrogencarbonate [cytosol] + Prostgi2 [extracellular space]

1614. MNXR103207_e
   Prostgi2 [cytosol] <=> Prostgi2 [extracellular space]

1615. MNXR137062_e
   H(+) [cytosol] + glutathione [cytosol] <=> H(+) [extracellular space] + glutathione [extracellular space]

1616. MNXR106250_e
   prostaglandin F2beta [cytosol] <=> prostaglandin F2beta [extracellular space]

1617. MNXR106249_e
   prostaglandin F1alpha [cytosol] <=> prostaglandin F1alpha [extracellular space]

1618. MNXR106248_e
   prostaglandin E3 [cytosol] <=> prostaglandin E3 [extracellular space]

1619. MNXR106246_e
   prostaglandin D3 [cytosol] <=> prostaglandin D3 [extracellular space]

1620. MNXR106244_e
   prostaglandin D1 [cytosol] <=> prostaglandin D1 [extracellular space]

1621. MNXR106243_e
   prostaglandin C2 [cytosol] <=> prostaglandin C2 [extracellular space]

1622. MNXR106240_e
   prostaglandin B1 [cytosol] <=> prostaglandin B1 [extracellular space]

1623. MNXR106239_e
   prostaglandin A2 [cytosol] <=> prostaglandin A2 [extracellular space]

1624. MNXR101049_e
   LeuktrF4 [cytosol] <=> LeuktrF4 [extracellular space]

1625. MNXR95266_e
   2 H(+) [cytosol] + 2 ADP [cytosol] + 2 phosphate [cytosol] + 3 acetylcholine [extracellular space] <=> 2 H2O [cytosol] + 2 ATP [cytosol] + 3 acetylcholine [cytosol]

1626. MNXR95267_e
   acetylcholine [cytosol] <=> acetylcholine [extracellular space]

1627. MNXR100640_e
   2 H(+) [cytosol] + 2 ADP [cytosol] + 2 phosphate [cytosol] + 3 histamine [extracellular space] <=> 2 H2O [cytosol] + 2 ATP [cytosol] + 3 histamine [cytosol]

1628. MNXR100641_e
   histamine [cytosol] <=> histamine [extracellular space]

1629. MNXR134994_e
   H(+) [cytosol] + histamine [cytosol] <=> H(+) [extracellular space] + histamine [extracellular space]

1630. MNXR106236_e
   thromboxane B2 [cytosol] <=> thromboxane B2 [extracellular space]

1631. MNXR106233_e
   leukotriene C4 [cytosol] <=> leukotriene C4 [extracellular space]

1632. MNXR127320_e
   H(+) [cytosol] + ADP [cytosol] + phosphate [cytosol] + leukotriene C4 [extracellular space] <=> H2O [cytosol] + ATP [cytosol] + leukotriene C4 [cytosol]

1633. MNXR127321_e
   H(+) [extracellular space] + leukotriene C4 [extracellular space] + ADP [extracellular space] + phosphate [extracellular space] <=> leukotriene C4 [cytosol] + H2O [extracellular space] + ATP [extracellular space]

1634. MNXR97953_e
   H(+) [cytosol] + ADP [cytosol] + phosphate [cytosol] + Estradiolglc [extracellular space] <=> H2O [cytosol] + ATP [cytosol] + Estradiolglc [cytosol]

1635. MNXR97954_e
   Estradiolglc [cytosol] <=> Estradiolglc [extracellular space]

1636. MNXR97397_e
   3beta-sulfooxy-androst-5-en-17-one [cytosol] <=> 3beta-sulfooxy-androst-5-en-17-one [extracellular space]

1637. MNXR101367_e
   (S)-malate [cytosol] <=> (S)-malate [extracellular space]

1638. MNXR101370_e
   2 H(+) [cytosol] + (S)-malate [cytosol] <=> 2 H(+) [extracellular space] + (S)-malate [extracellular space]

1639. MNXR101371_e
   3 H(+) [cytosol] + (S)-malate [cytosol] <=> 3 H(+) [extracellular space] + (S)-malate [extracellular space]

1640. MNXR101372_e
   H(+) [cytosol] + (S)-malate [cytosol] <=> H(+) [extracellular space] + (S)-malate [extracellular space]

1641. MNXR101373_e
   H(+) [cytosol] + (S)-malate [extracellular space] <=> (S)-malate [cytosol] + H(+) [extracellular space]

1642. MNXR101374_e
   phosphate [cytosol] + (S)-malate [extracellular space] <=> (S)-malate [cytosol] + phosphate [extracellular space]

1643. MNXR105394_e
   fumarate [cytosol] + (S)-malate [extracellular space] <=> (S)-malate [cytosol] + fumarate [extracellular space]

1644. MNXR99711_e
   2 H(+) [cytosol] + fumarate [cytosol] <=> 2 H(+) [extracellular space] + fumarate [extracellular space]

1645. MNXR99712_e
   3 H(+) [cytosol] + fumarate [cytosol] <=> 3 H(+) [extracellular space] + fumarate [extracellular space]

1646. MNXR99713_e
   H(+) [cytosol] + fumarate [cytosol] <=> H(+) [extracellular space] + fumarate [extracellular space]

1647. MNXR99714_e
   H(+) [cytosol] + fumarate [extracellular space] <=> fumarate [cytosol] + H(+) [extracellular space]

1648. MNXR99715_e
   fumarate [cytosol] <=> fumarate [extracellular space]

1649. MNXR99716_e
   phosphate [cytosol] + fumarate [extracellular space] <=> fumarate [cytosol] + phosphate [extracellular space]

1650. MNXR104632_e
   fumarate [cytosol] + MNXM145595 [extracellular space] <=> succinate [cytosol] + MNXM145596 [extracellular space]

1651. MNXR96464_e
   4 H(+) [cytosol] + MNXM145595 [extracellular space] + 2 Ferricytochrome c6 [extracellular space] <=> 6 H(+) [extracellular space] + MNXM145596 [extracellular space] + 2 Ferrocytochrome c6 [extracellular space]

1652. MNXR101926_e
   NAD(+) [cytosol] + MNXM145595 [extracellular space] <=> H(+) [cytosol] + NADH [cytosol] + MNXM145596 [extracellular space]

1653. MNXR96968_e
   8 H(+) [cytosol] + 4 Ferrocytochrome c6 [extracellular space] + O2 [extracellular space] <=> 8 H(+) [extracellular space] + 4 Ferricytochrome c6 [extracellular space] + 2 H2O [extracellular space]

1654. MNXR99483_e
   formate [cytosol] + 2 Ferricytochrome c6 [extracellular space] <=> H(+) [cytosol] + CO2 [cytosol] + 2 Ferrocytochrome c6 [extracellular space]

1655. MNXR106256_e
   succinate [cytosol] + isocitrate [extracellular space] <=> isocitrate [cytosol] + succinate [extracellular space]

1656. MNXR106266_e
   H(+) [cytosol] + isocitrate [cytosol] + succinate [extracellular space] <=> succinate [cytosol] + H(+) [extracellular space] + isocitrate [extracellular space]

1657. MNXR131831_e
   succinate [cytosol] + malate(2-) [cytosol] <=> succinate [extracellular space] + malate(2-) [extracellular space]

1658. MNXR131832_e
   succinate [cytosol] + malate(2-) [extracellular space] <=> malate(2-) [cytosol] + succinate [extracellular space]

1659. MNXR131833_e
   malate(2-) [cytosol] + malonate [cytosol] <=> malate(2-) [extracellular space] + malonate [extracellular space]

1660. MNXR131834_e
   malate(2-) [cytosol] + malonate [extracellular space] <=> malonate [cytosol] + malate(2-) [extracellular space]

1661. MNXR132429_e
   malate(2-) [cytosol] <=> malate(2-) [extracellular space]

1662. MNXR126587_e
   malonate [cytosol] <=> malonate [extracellular space]

1663. MNXR137088_e
   2 H(+) [cytosol] + malonate [cytosol] <=> 2 H(+) [extracellular space] + malonate [extracellular space]

1664. MNXR137364_e
   malonate [cytosol] + phosphate [extracellular space] <=> phosphate [cytosol] + malonate [extracellular space]

1665. MNXR106267_e
   H(+) [cytosol] + isocitrate [cytosol] + (S)-malate [extracellular space] <=> (S)-malate [cytosol] + H(+) [extracellular space] + isocitrate [extracellular space]

1666. MNXR106268_e
   H(+) [cytosol] + isocitrate [cytosol] + oxalate [extracellular space] <=> oxalate [cytosol] + H(+) [extracellular space] + isocitrate [extracellular space]

1667. MNXR106293_e
   oxalate [cytosol] + phosphate [extracellular space] <=> phosphate [cytosol] + oxalate [extracellular space]

1668. MNXR137123_e
   2 H(+) [cytosol] + oxalate [cytosol] <=> 2 H(+) [extracellular space] + oxalate [extracellular space]

1669. MNXR135014_e
   H(+) [cytosol] + thiosulfate [cytosol] <=> H(+) [extracellular space] + thiosulfate [extracellular space]

1670. MNXR126375_e
   6 H(+) [cytosol] + NADH [cytosol] + menaquinone-8 [cytosol] <=> menaquinol-8 [cytosol] + NAD(+) [cytosol] + 5 H(+) [extracellular space]

1671. MNXR104068_e
   4 H(+) [cytosol] + Ferredoxin (reduced form 4:2) [cytosol] + NAD(+) [cytosol] <=> NADH [cytosol] + Ferredoxin (oxidized form 4:2) [cytosol] + 3 H(+) [extracellular space]

1672. MNXR96225_e
   Ferredoxin (oxidized form 4:2) [cytosol] + cyclohexa-1,5-diene-1-carbonyl-CoA [cytosol] <=> 2 H(+) [cytosol] + Ferredoxin (reduced form 4:2) [cytosol] + benzoyl-CoA [cytosol] + 6 H(+) [extracellular space]

1673. MNXR99645_e
   2 H(+) [cytosol] + Ferredoxin (reduced form 4:2) [cytosol] + 2 Periplasmic cytochromes c type oxidized 1 [extracellular space] <=> Ferredoxin (oxidized form 4:2) [cytosol] + 2 H(+) [extracellular space] + 2 Perimplasmic cytochromes c type reduced 1 [extracellular space]

1674. MNXR102182_e
   Outer Membrane Cytochrome c type oxidized (low potential) [cytosol] + Perimplasmic cytochromes c type reduced 1 [extracellular space] <=> Outer Membrane Cytochrome c type reduced 1(low potential) [cytosol] + Periplasmic cytochromes c type oxidized 1 [extracellular space]

1675. MNXR102181_e
   Outer Membrane Cytochrome c type oxidized (low potential) [cytosol] + Periplasmic cytochromes c type - reduced [extracellular space] <=> Outer Membrane Cytochrome c type reduced 1(low potential) [cytosol] + Periplasmic cytochromes c type oxidized [extracellular space]

1676. MNXR102183_e
   Outer Membrane Cytochrome c reduced (high potential) [cytosol] + Periplasmic cytochromes c type oxidized [extracellular space] <=> Outer Membrane Cytochrome c type oxidized (high potential) [cytosol] + Periplasmic cytochromes c type - reduced [extracellular space]

1677. MNXR104804_e
   H(+) [cytosol] + NADPH [cytosol] + NAD(+) [cytosol] <=> NADH [cytosol] + NADP(+) [cytosol] + H(+) [extracellular space]

1678. MNXR101927_e
   4 H(+) [cytosol] + Menaquinone6 [cytosol] + NADPH [cytosol] <=> NADP(+) [cytosol] + menaquinol-6 [cytosol] + 3 H(+) [extracellular space]

1679. MNXR104805_e
   2 H(+) [cytosol] + NADPH [cytosol] + NAD(+) [cytosol] <=> NADH [cytosol] + NADP(+) [cytosol] + 2 H(+) [extracellular space]

1680. MNXR124222_e
   7alpha-hydroxy-5beta-cholestan-3-one [cytosol] + NADP(+) [cytosol] <=> H(+) [cytosol] + NADPH [cytosol] + 7alpha-hydroxycholest-4-en-3-one [extracellular space]

1681. MNXR124733_e
   H(+) [cytosol] + NADH [cytosol] + 7alpha-hydroxycholest-4-en-3-one [extracellular space] <=> NAD(+) [cytosol] + 7alpha-hydroxycholesterol [extracellular space]

1682. MNXR124730_e
   H(+) [cytosol] + O2 [cytosol] + NADPH [cytosol] + cholesterol [extracellular space] <=> H2O [cytosol] + NADP(+) [cytosol] + 7alpha-hydroxycholesterol [extracellular space]

1683. MNXR124223_e
   H2O [cytosol] + NADP(+) [cytosol] + (24S)-hydroxycholesterol [extracellular space] <=> H(+) [cytosol] + O2 [cytosol] + NADPH [cytosol] + cholesterol [extracellular space]

1684. MNXR96700_e
   cholesterol [cytosol] <=> cholesterol [extracellular space]

1685. MNXR96713_e
   cholesterol [cytosol] + H2O [cytosol] + ATP [cytosol] <=> H(+) [cytosol] + ADP [cytosol] + phosphate [cytosol] + cholesterol [extracellular space]

1686. MNXR96714_e
   cholesterol [cytosol] + H2O [extracellular space] + ATP [extracellular space] <=> H(+) [extracellular space] + cholesterol [extracellular space] + ADP [extracellular space] + phosphate [extracellular space]

1687. MNXR124245_e
   NADP(+) [cytosol] + cholesterol [extracellular space] <=> H(+) [cytosol] + NADPH [cytosol] + cholesta-5,24-dien-3beta-ol [extracellular space]

1688. MNXR124776_e
   H(+) [cytosol] + NADPH [cytosol] + cholesta-5,7,24-trien-3beta-ol [extracellular space] <=> NADP(+) [cytosol] + cholesta-5,24-dien-3beta-ol [extracellular space]

1689. MNXR124224_e
   7alpha,12alpha-dihydroxy-5beta-cholestan-3-one [cytosol] + NADP(+) [cytosol] <=> H(+) [cytosol] + NADPH [cytosol] + 7alpha,12alpha-dihydroxycholest-4-en-3-one [extracellular space]

1690. MNXR124734_e
   H(+) [cytosol] + O2 [cytosol] + NADPH [cytosol] + 7alpha-hydroxycholest-4-en-3-one [extracellular space] <=> H2O [cytosol] + NADP(+) [cytosol] + 7alpha,12alpha-dihydroxycholest-4-en-3-one [extracellular space]

1691. MNXR124229_e
   H(+) [cytosol] + NADPH [cytosol] + (24S)-7alpha,24-dihydroxycholest-4-en-3-one [extracellular space] <=> (24S)-7alpha,24-dihydroxy-5beta-cholestan-3-one [cytosol] + NADP(+) [cytosol]

1692. MNXR124230_e
   H(+) [cytosol] + NADPH [cytosol] + (24S)-7alpha,12alpha,24-trihydroxycholest-4-en-3-one [extracellular space] <=> (24S)-7alpha,12alpha,24-trihydroxy-5beta-cholestan-3-one [cytosol] + NADP(+) [cytosol]

1693. MNXR124235_e
   H(+) [cytosol] + NADPH [cytosol] + 7alpha,26-dihydroxycholest-4-en-3-one [extracellular space] <=> 7alpha,26-dihydroxy-5beta-cholestan-3-one [cytosol] + NADP(+) [cytosol]

1694. MNXR124239_e
   2 H(+) [cytosol] + 3 O2 [cytosol] + 3 NADPH [cytosol] + 4alpha-methyl-5alpha-cholesta-8,24-dien-3beta-ol [extracellular space] <=> 4 H2O [cytosol] + 3 NADP(+) [cytosol] + 4alpha-carboxy-5alpha-cholesta-8,24-dien-3beta-ol [extracellular space]

1695. MNXR124240_e
   4 H2O [cytosol] + formate [cytosol] + 3 NADP(+) [cytosol] + 4,4-dimethyl-5alpha-cholesta-8,14,24-trien-3beta-ol [extracellular space] <=> 2 H(+) [cytosol] + 3 O2 [cytosol] + 3 NADPH [cytosol] + lanosterol [extracellular space]

1696. MNXR101014_e
   lanosterol [cytosol] <=> lanosterol [extracellular space]

1697. MNXR124219_e
   (S)-2,3-epoxysqualene [cytosol] <=> lanosterol [extracellular space]

1698. MNXR124241_e
   H(+) [cytosol] + NADPH [cytosol] + 4,4-dimethyl-5alpha-cholesta-8,14,24-trien-3beta-ol [extracellular space] <=> NADP(+) [cytosol] + 4,4-dimethyl-5alpha-cholesta-8,24-dien-3beta-ol [extracellular space]

1699. MNXR124243_e
   H(+) [cytosol] + O2 [cytosol] + NADPH [cytosol] + 5alpha-cholesta-7,24-dien-3beta-ol [extracellular space] <=> 2 H2O [cytosol] + NADP(+) [cytosol] + cholesta-5,7,24-trien-3beta-ol [extracellular space]

1700. MNXR124358_e
   H(+) [cytosol] + NADPH [cytosol] + 3-oxosphinganine [extracellular space] <=> NADP(+) [cytosol] + sphinganine [extracellular space]

1701. MNXR104483_e
   sphinganine [cytosol] <=> sphinganine [extracellular space]

1702. MNXR124360_e
   H(+) [cytosol] + sphinganine 1-phosphate [cytosol] + ADP [cytosol] <=> ATP [cytosol] + sphinganine [extracellular space]

1703. MNXR127256_e
   H(+) [cytosol] + ADP [cytosol] + phosphate [cytosol] + sphinganine [extracellular space] <=> H2O [cytosol] + ATP [cytosol] + sphinganine [cytosol]

1704. MNXR127257_e
   H(+) [extracellular space] + sphinganine [extracellular space] + ADP [extracellular space] + phosphate [extracellular space] <=> sphinganine [cytosol] + H2O [extracellular space] + ATP [extracellular space]

1705. MNXR124362_e
   H(+) [cytosol] + O2 [cytosol] + NADPH [cytosol] + N-acylsphinganine [extracellular space] <=> H2O [cytosol] + NADP(+) [cytosol] + N-acyl-4-hydroxysphinganine [extracellular space]

1706. MNXR124512_e
   H(+) [cytosol] + O2 [cytosol] + NADPH [cytosol] + 5alpha-cholest-7-en-3beta-ol [extracellular space] <=> 2 H2O [cytosol] + NADP(+) [cytosol] + cholesta-5,7-dien-3beta-ol [extracellular space]

1707. MNXR124513_e
   H(+) [cytosol] + NADPH [cytosol] + 5alpha-cholesta-8,24-dien-3beta-ol [extracellular space] <=> NADP(+) [cytosol] + 5alpha-cholest-8-en-3beta-ol [extracellular space]

1708. MNXR124727_e
   H(+) [cytosol] + O2 [cytosol] + NADPH [cytosol] + 26-hydroxycholesterol [extracellular space] <=> H2O [cytosol] + NADP(+) [cytosol] + 7alpha,26-dihydroxycholesterol [extracellular space]

1709. MNXR124735_e
   H(+) [cytosol] + O2 [cytosol] + NADPH [cytosol] + (24S)-hydroxycholesterol [extracellular space] <=> H2O [cytosol] + NADP(+) [cytosol] + (24S)-7alpha-dihydroxycholesterol [extracellular space]

1710. MNXR124761_e
   H(+) [cytosol] + NADH [cytosol] + (24S)-7alpha,24-dihydroxycholest-4-en-3-one [extracellular space] <=> NAD(+) [cytosol] + (24S)-7alpha-dihydroxycholesterol [extracellular space]

1711. MNXR124238_e
   NADH [cytosol] + CO2 [cytosol] + 4alpha-methyl-5alpha-cholesta-8,24-dien-3-one [extracellular space] <=> NAD(+) [cytosol] + 4-carboxy-4-methylzymosterol [extracellular space]

1712. MNXR124242_e
   NADH [cytosol] + CO2 [cytosol] + zymosterone [extracellular space] <=> NAD(+) [cytosol] + 4alpha-carboxy-5alpha-cholesta-8,24-dien-3beta-ol [extracellular space]

1713. MNXR124763_e
   H(+) [cytosol] + NADH [cytosol] + 7alpha,26-dihydroxycholest-4-en-3-one [extracellular space] <=> NAD(+) [cytosol] + 7alpha,26-dihydroxycholesterol [extracellular space]

1714. MNXR126371_e
   6 H(+) [cytosol] + NADH [cytosol] + ubiquinone-8 [cytosol] <=> ubiquinol-8 [cytosol] + NAD(+) [cytosol] + 5 H(+) [extracellular space]

1715. MNXR143256_e
   4 H(+) [cytosol] + NADH [cytosol] + MNXM9201 [cytosol] <=> NAD(+) [cytosol] + MNXM9199 [cytosol] + 3 H(+) [extracellular space]

1716. MNXR144769_e
   6 H(+) [cytosol] + NADH [cytosol] + ubiquinone-2 [cytosol] <=> QH2 [cytosol] + NAD(+) [cytosol] + 5 H(+) [extracellular space]

1717. MNXR144767_e
   4 H(+) [cytosol] + 2 QH2 [cytosol] + O2 [cytosol] <=> 2 H2O [cytosol] + 2 ubiquinone-2 [cytosol] + 4 H(+) [extracellular space]

1718. MNXR143103_e
   MNXM9199 [cytosol] + 2 Fe(3+) [extracellular space] <=> MNXM9201 [cytosol] + 2 H(+) [extracellular space] + 2 Fe(2+) [extracellular space]

1719. MNXR99501_e
   H(+) [cytosol] + Fe(2+) [cytosol] <=> H(+) [extracellular space] + Fe(2+) [extracellular space]

1720. MNXR99502_e
   H2O [cytosol] + GTP [cytosol] + Fe(2+) [extracellular space] <=> H(+) [cytosol] + Fe(2+) [cytosol] + GDP [cytosol] + phosphate [cytosol]

1721. MNXR99504_e
   H2O [cytosol] + ATP [cytosol] + Fe(2+) [extracellular space] <=> H(+) [cytosol] + Fe(2+) [cytosol] + ADP [cytosol] + phosphate [cytosol]

1722. MNXR99505_e
   Fe(2+) [cytosol] <=> Fe(2+) [extracellular space]

1723. MNXR99506_e
   H(+) [cytosol] + Fe(2+) [extracellular space] <=> Fe(2+) [cytosol] + H(+) [extracellular space]

1724. MNXR99507_e
   H(+) [cytosol] + K(+) [cytosol] + Fe(2+) [extracellular space] <=> Fe(2+) [cytosol] + H(+) [extracellular space] + K(+) [extracellular space]

1725. MNXR123934_e
   2 Fe(2+) [cytosol] <=> 2 Fe(2+) [extracellular space]

1726. MNXR99580_e
   4 Fe(3+) [cytosol] + 2 H2O [extracellular space] <=> 4 H(+) [extracellular space] + 4 Fe(2+) [extracellular space] + O2 [extracellular space]

1727. MNXR140566_e
   L-ascorbate [cytosol] + Fe(3+) [extracellular space] <=> H(+) [cytosol] + monodehydro-L-ascorbate radical [cytosol] + Fe(2+) [extracellular space]

1728. MNXR96498_e
   H(+) [cytosol] + K(+) [cytosol] + Cd(2+) [extracellular space] <=> Cd(2+) [cytosol] + H(+) [extracellular space] + K(+) [extracellular space]

1729. MNXR96495_e
   H(+) [cytosol] + ADP [cytosol] + phosphate [cytosol] + Cd(2+) [extracellular space] <=> H2O [cytosol] + ATP [cytosol] + Cd(2+) [cytosol]

1730. MNXR96496_e
   H(+) [extracellular space] + Cd(2+) [extracellular space] + ADP [extracellular space] + phosphate [extracellular space] <=> Cd(2+) [cytosol] + H2O [extracellular space] + ATP [extracellular space]

1731. MNXR96497_e
   H(+) [cytosol] + Cd(2+) [extracellular space] <=> Cd(2+) [cytosol] + H(+) [extracellular space]

1732. MNXR96499_e
   Cd(2+) [cytosol] <=> Cd(2+) [extracellular space]

1733. MNXR96822_e
   H(+) [cytosol] + K(+) [cytosol] + Co(2+) [extracellular space] <=> Co(2+) [cytosol] + H(+) [extracellular space] + K(+) [extracellular space]

1734. MNXR96819_e
   Co(2+) [cytosol] + H(+) [extracellular space] + ADP [extracellular space] + phosphate [extracellular space] <=> H2O [extracellular space] + ATP [extracellular space] + Co(2+) [extracellular space]

1735. MNXR96820_e
   H(+) [cytosol] + Co(2+) [extracellular space] <=> Co(2+) [cytosol] + H(+) [extracellular space]

1736. MNXR96821_e
   Co(2+) [cytosol] <=> Co(2+) [extracellular space]

1737. MNXR96862_e
   H(+) [cytosol] + ADP [cytosol] + phosphate [cytosol] + Co(2+) [cytosol] <=> H2O [cytosol] + ATP [cytosol] + Co(2+) [extracellular space]

1738. MNXR100657_e
   H(+) [cytosol] + ADP [cytosol] + phosphate [cytosol] + K(+) [cytosol] <=> H2O [cytosol] + ATP [cytosol] + K(+) [extracellular space]

1739. MNXR100939_e
   H(+) [cytosol] + K(+) [extracellular space] <=> K(+) [cytosol] + H(+) [extracellular space]

1740. MNXR100950_e
   K(+) [cytosol] <=> K(+) [extracellular space]

1741. MNXR100951_e
   H(+) [cytosol] + K(+) [cytosol] <=> H(+) [extracellular space] + K(+) [extracellular space]

1742. MNXR101957_e
   H(+) [cytosol] + K(+) [cytosol] + Ni(2+) [extracellular space] <=> Ni(2+) [cytosol] + H(+) [extracellular space] + K(+) [extracellular space]

1743. MNXR101955_e
   Ni(2+) [cytosol] + H(+) [extracellular space] + ADP [extracellular space] + phosphate [extracellular space] <=> H2O [extracellular space] + ATP [extracellular space] + Ni(2+) [extracellular space]

1744. MNXR101956_e
   H(+) [cytosol] + Ni(2+) [extracellular space] <=> Ni(2+) [cytosol] + H(+) [extracellular space]

1745. MNXR101958_e
   Ni(2+) [cytosol] <=> Ni(2+) [extracellular space]

1746. MNXR101959_e
   H(+) [cytosol] + Ni(2+) [cytosol] + ADP [cytosol] + phosphate [cytosol] <=> H2O [cytosol] + ATP [cytosol] + Ni(2+) [extracellular space]

1747. MNXR105279_e
   H(+) [cytosol] + K(+) [cytosol] + Zn(2+) [extracellular space] <=> Zn(2+) [cytosol] + H(+) [extracellular space] + K(+) [extracellular space]

1748. MNXR105277_e
   Zn(2+) [cytosol] + H2O [cytosol] + ATP [cytosol] <=> H(+) [cytosol] + ADP [cytosol] + phosphate [cytosol] + Zn(2+) [extracellular space]

1749. MNXR105278_e
   H(+) [cytosol] + Zn(2+) [extracellular space] <=> Zn(2+) [cytosol] + H(+) [extracellular space]

1750. MNXR105280_e
   Zn(2+) [cytosol] <=> Zn(2+) [extracellular space]

1751. MNXR105281_e
   H2O [cytosol] + ATP [cytosol] + Zn(2+) [extracellular space] <=> H(+) [cytosol] + Zn(2+) [cytosol] + ADP [cytosol] + phosphate [cytosol]

1752. MNXR105981_e
   H(+) [cytosol] + Zn(2+) [cytosol] <=> H(+) [extracellular space] + Zn(2+) [extracellular space]

1753. MNXR125891_e
   K(+) [cytosol] + H(+) [extracellular space] + ADP [extracellular space] + phosphate [extracellular space] <=> H2O [extracellular space] + ATP [extracellular space] + K(+) [extracellular space]

1754. MNXR126104_e
   H2O [cytosol] + ATP [cytosol] + K(+) [extracellular space] <=> H(+) [cytosol] + ADP [cytosol] + phosphate [cytosol] + K(+) [cytosol] + 2 H(+) [extracellular space]

1755. MNXR126105_e
   2 H(+) [cytosol] + H2O [extracellular space] + ATP [extracellular space] + K(+) [extracellular space] <=> K(+) [cytosol] + 3 H(+) [extracellular space] + ADP [extracellular space] + phosphate [extracellular space]

1756. MNXR144245_e
   H2O [cytosol] + ATP [cytosol] + K(+) [extracellular space] <=> H(+) [cytosol] + ADP [cytosol] + phosphate [cytosol] + K(+) [cytosol] + H(+) [extracellular space]

1757. MNXR124738_e
   H(+) [cytosol] + O2 [cytosol] + NADPH [cytosol] + cholesterol [extracellular space] <=> H2O [cytosol] + NADP(+) [cytosol] + 22R-hydroxycholesterol [extracellular space]

1758. MNXR124740_e
   H2O [cytosol] + NADP(+) [cytosol] + (20R,22R)-20,22-dihydroxycholesterol [extracellular space] <=> H(+) [cytosol] + O2 [cytosol] + NADPH [cytosol] + 22R-hydroxycholesterol [extracellular space]

1759. MNXR124751_e
   H(+) [cytosol] + O2 [cytosol] + NADPH [cytosol] + (24S)-7alpha,24-dihydroxycholest-4-en-3-one [extracellular space] <=> H2O [cytosol] + NADP(+) [cytosol] + (24S)-7alpha,12alpha,24-trihydroxycholest-4-en-3-one [extracellular space]

1760. MNXR124771_e
   H(+) [cytosol] + NADPH [cytosol] + zymosterone [extracellular space] <=> NADP(+) [cytosol] + 5alpha-cholesta-8,24-dien-3beta-ol [extracellular space]

1761. MNXR105285_e
   5alpha-cholesta-8,24-dien-3beta-ol [cytosol] <=> 5alpha-cholesta-8,24-dien-3beta-ol [extracellular space]

1762. MNXR124772_e
   NADP(+) [cytosol] + 4alpha-methyl-5alpha-cholesta-8,24-dien-3beta-ol [extracellular space] <=> H(+) [cytosol] + NADPH [cytosol] + 4alpha-methyl-5alpha-cholesta-8,24-dien-3-one [extracellular space]

Subsystem: Transport